One subsystem of AGORA2 Streptococcus pneumoniae GA40410, a genome-scale metabolic model of Streptococcus pneumoniae GA40410, version 2.01: 5 reactions and 3 genes.

- L-cysteinylglycine + H2O => L-cysteine + Glycine in the cytosol. Alanyl Aminopeptidase (Cys-Gly) (EC 3.4.11.1, 3.4.11.2, 3.4.11.23, 3.4.13.-, 3.4.13.18), encoded by CN43_RS08730 or CN43_RS04335.
- ATP + L-cysteine + L-glutamate => ADP + gamma-L-Glutamyl-L-cysteine + H+ + phosphate in the cytosol. Gamma-Glutamylcysteine Synthetase (EC 6.3.2.2), no gene assigned.
- ATP + gamma-L-Glutamyl-L-cysteine + Glycine => ADP + Reduced glutathione + H+ + phosphate in the cytosol. Glutathione Synthetase (EC 6.3.2.3), no gene assigned.
- 2 Reduced glutathione + NADP+ <=> Oxidized glutathione + H+ + NADPH in the cytosol. glutathione disulfide reductase (EC 1.8.1.7), encoded by CN43_RS07010.
- L-cysteinylglycine + L-glutamate => Reduced glutathione + H2O in the cytosol. Gamma-glutamyltransferase (EC 2.3.2.2), no gene assigned.

Subsystem: Glutathione metabolism